A KEGG organism pathway
Organism: Gracilibacillus salitolerans (Prokaryotes > Bacteria > Bacilli > Gracilibacillus) (part 8 of 8)
Projected from a reference pathway through KEGG orthologs, so not all of it need apply to this organism.

Further reactions:
  D-Xylonate <=> 2-Dehydro-3-deoxy-D-xylonate. D-Xylonate <=> 2-Dehydro-3-deoxy-D-xylonate + H2O (R02429, EC 4.2.1.82). Catalysed by xylonate dehydratase: GI584_03870.
  2-Dehydro-3-deoxy-D-xylonate <=> 2,5-Dioxopentanoate. 2-Dehydro-3-deoxy-D-xylonate <=> 2,5-Dioxopentanoate + H2O (R09186, EC 4.2.1.141). Catalysed by 2-dehydro-3-deoxy-D-arabinonate dehydratase: GI584_03860.
  D-Xylose <=> D-Xylonolactone. D-Xylose + NADP+ <=> D-Xylonolactone + NADPH + H+ (R01430, EC 1.1.1.179). Catalysed by D-xylose 1-dehydrogenase (NADP+, D-xylono-1,5-lactone-forming): GI584_08365, GI584_19695.
  D-Xylose <=> D-Xylulose (R01432, EC 5.3.1.5). Catalysed by xylose isomerase: xylA.
  D-Xylose <=> Xylitol. Xylitol + Oxygen <=> D-Xylose + Hydrogen peroxide (R07152, EC 1.1.3.41). Catalysed by alditol oxidase: GI584_06435.
  Cob(I)alamin <=> Cobamide coenzyme. ATP + Cob(I)alamin <=> Triphosphate + Cobamide coenzyme (R01492, EC 2.5.1.17). Catalysed by cob(I)alamin adenosyltransferase: GI584_05045.
  Deoxycytidine <=> dCMP. dCMP + H2O <=> Deoxycytidine + Orthophosphate (R01664, EC 3.1.3.5). Catalysed by 5'-nucleotidase: GI584_09330; 5'-nucleotidase / UDP-sugar diphosphatase: GI584_23345.
  Butanoylphosphate <=> Butanoic acid. ATP + Butanoic acid <=> ADP + Butanoylphosphate (R01688, EC 2.7.2.7). Catalysed by butyrate kinase: buk (GI584_12865).
  (R)-S-Lactoylglutathione <=> (R)-Lactate. (R)-S-Lactoylglutathione + H2O <=> Glutathione + (R)-Lactate (R01736, EC 3.1.2.6). Catalysed by hydroxyacylglutathione hydrolase: GI584_13115.
  2-Keto-D-gluconic acid <=> D-Gluconic acid. D-Gluconic acid + NADP+ <=> 2-Keto-D-gluconic acid + NADPH + H+ (R01739, EC 1.1.1.215). Catalysed by glyoxylate/hydroxypyruvate/2-ketogluconate reductase: GI584_09835.
  O-Acetyl-L-homoserine <=> L-Homoserine. Acetyl-CoA + L-Homoserine <=> CoA + O-Acetyl-L-homoserine (R01776, EC 2.3.1.31). Catalysed by homoserine O-succinyltransferase/O-acetyltransferase: metA.
  O-Acetyl-L-homoserine <=> L-Homocysteine. O-Acetyl-L-homoserine + Thiosulfate + Thioredoxin + H+ <=> L-Homocysteine + Sulfite + Thioredoxin disulfide + Acetate (R02026). Catalysed by cystathionine gamma-synthase: GI584_02835, GI584_15615; O-acetylhomoserine (thiol)-lyase: GI584_08910, GI584_15740, GI584_21290.
  Imidazole-4-acetaldehyde <=> Imidazole-4-acetate. Imidazole-4-acetaldehyde + NAD+ + H2O <=> Imidazole-4-acetate + NADH + H+ (R04065, EC 1.2.1.3). Catalysed by aldehyde dehydrogenase (NAD+): GI584_09685.
  D-Mannitol 1-phosphate <=> D-Fructose 6-phosphate. D-Mannitol 1-phosphate + NAD+ <=> D-Fructose 6-phosphate + NADH + H+ (R00758, EC 1.1.1.17). Catalysed by mannitol-1-phosphate 5-dehydrogenase: GI584_04320.
  (S)-Lactaldehyde <=> Methylglyoxal. (S)-Lactaldehyde + NADP+ <=> Methylglyoxal + NADPH + H+ (R02260, EC 1.1.1.283). Catalysed by methylglyoxal/glyoxal reductase: GI584_17755, GI584_21820.
  Nicotinamide-beta-riboside <=> Nicotinamide. Nicotinamide-beta-riboside + Orthophosphate <=> Nicotinamide + alpha-D-Ribose 1-phosphate (R02294, EC 2.4.2.1). Catalysed by purine-nucleoside phosphorylase: GI584_09990; purine-nucleoside phosphorylase: deoD.
  Nicotinamide-beta-riboside <=> Nicotinamide D-ribonucleotide. Nicotinamide D-ribonucleotide + H2O <=> Nicotinamide-beta-riboside + Orthophosphate (R02323, EC 3.1.3.5). Catalysed by 5'-nucleotidase: GI584_09330; 5'-nucleotidase / UDP-sugar diphosphatase: GI584_23345.
  Nicotinamide D-ribonucleotide <=> NAD+. ATP + Nicotinamide D-ribonucleotide <=> Diphosphate + NAD+ (R00137, EC 2.7.7.18). Catalysed by nicotinate-nucleotide adenylyltransferase: GI584_13735.
  L-Rhamnose <=> L-Rhamnulose (R02437, EC 5.3.1.14). Catalysed by L-rhamnose isomerase: rhaA (GI584_11870).
  L-Rhamnulose <=> L-Rhamnulose 1-phosphate. ATP + L-Rhamnulose <=> ADP + L-Rhamnulose 1-phosphate (R03014, EC 2.7.1.5). Catalysed by rhamnulokinase: rhaB, GI584_22480.
  Deoxycytidine <=> Deoxyuridine. Deoxycytidine + H2O <=> Deoxyuridine + Ammonia (R02485, EC 3.5.4.5). Catalysed by cytidine deaminase: GI584_09995.
  Deoxyuridine <=> dUMP. ATP + Deoxyuridine <=> ADP + dUMP (R02099, EC 2.7.1.21). Catalysed by thymidine kinase: GI584_20925.
  Deoxyuridine <=> dUMP. dUMP + H2O <=> Deoxyuridine + Orthophosphate (R02102, EC 3.1.3.5). Catalysed by 5'-nucleotidase: GI584_09330; 5'-nucleotidase / UDP-sugar diphosphatase: GI584_23345.
  Deoxyuridine <=> Uracil. Deoxyuridine + Orthophosphate <=> Uracil + 2-Deoxy-D-ribose 1-phosphate (R02484, EC 2.4.2.2, 2.4.2.3, 2.4.2.1). Catalysed by pyrimidine-nucleoside phosphorylase: GI584_09975, GI584_12735; uridine phosphorylase: GI584_15625; purine-nucleoside phosphorylase: GI584_09990; purine-nucleoside phosphorylase: deoD.
  (R)-Lactaldehyde <=> Methylglyoxal. (R)-Lactaldehyde + NAD+ <=> Methylglyoxal + NADH + H+ (R02527, EC 1.1.1.79). Catalysed by glyoxylate/hydroxypyruvate reductase: GI584_06590.
  (R)-S-Lactoylglutathione <=> Methylglyoxal. (R)-S-Lactoylglutathione <=> Glutathione + Methylglyoxal (R02530, EC 4.4.1.5). Catalysed by lactoylglutathione lyase: GI584_19170.
  Mannitol <=> D-Mannitol 1-phosphate. Protein N(pi)-phospho-L-histidine + Mannitol <=> Protein histidine + D-Mannitol 1-phosphate (R02704, EC 2.7.1.197). Catalysed by mannitol PTS system EIIA component: GI584_20225; mannitol PTS system EIICBA or EIICB component: GI584_04310, GI584_20235.
  beta-D-Fructose 6-phosphate <=> alpha-D-Glucose 6-phosphate. alpha-D-Glucose 6-phosphate <=> beta-D-Fructose 6-phosphate (R02740, EC 5.3.1.9). Catalysed by glucose-6-phosphate isomerase: GI584_09540.
  2-Deoxy-D-ribose 1-phosphate <=> 2-Deoxy-D-ribose 5-phosphate (R02749, EC 5.4.2.7). Catalysed by phosphopentomutase: deoB.
  2-Deoxy-D-ribose 5-phosphate <=> D-Glyceraldehyde 3-phosphate. 2-Deoxy-D-ribose 5-phosphate <=> D-Glyceraldehyde 3-phosphate + Acetaldehyde (R01066, EC 4.1.2.4). Catalysed by deoxyribose-phosphate aldolase: deoC (GI584_10000).
  2-Deoxy-D-ribose 5-phosphate <=> Deoxyribose. 2-Deoxy-D-ribose 5-phosphate + ADP <=> Deoxyribose + ATP (R02750, EC 2.7.1.15). Catalysed by ribokinase: rbsK.
  3-Oxoacyl-[acyl-carrier protein] <=> (3R)-3-Hydroxyacyl-[acyl-carrier protein]. (3R)-3-Hydroxyacyl-[acyl-carrier protein] + NADP+ <=> 3-Oxoacyl-[acyl-carrier protein] + NADPH + H+ (R02767, EC 1.1.1.100). Catalysed by 3-oxoacyl-[acyl-carrier protein] reductase: GI584_01855, GI584_08360, fabG, GI584_11375, GI584_15205, GI584_16260.
  (3R)-3-Hydroxyacyl-[acyl-carrier protein] <=> trans-2,3-Dehydroacyl-[acyl-carrier protein]. (3R)-3-Hydroxyacyl-[acyl-carrier protein] <=> trans-2,3-Dehydroacyl-[acyl-carrier protein] + H2O (R10208, EC 4.2.1.59). Catalysed by 3-hydroxyacyl-[acyl-carrier-protein] dehydratase: fabZ.
  UDP-N-acetylmuramoyl-L-alanine <=> UDP-N-acetylmuramoyl-L-alanyl-D-glutamate. ATP + UDP-N-acetylmuramoyl-L-alanine + D-Glutamate <=> ADP + Orthophosphate + UDP-N-acetylmuramoyl-L-alanyl-D-glutamate (R02783, EC 6.3.2.9). Catalysed by UDP-N-acetylmuramoylalanine--D-glutamate ligase: GI584_10470.
  UDP-N-acetylmuramoyl-L-alanyl-gamma-D-glutamyl-L-lysine <=> UDPMurNAc(oyl-L-Ala-D-gamma-Glu-L-Lys-D-Ala-D-Ala). ATP + UDP-N-acetylmuramoyl-L-alanyl-gamma-D-glutamyl-L-lysine + D-Alanyl-D-alanine <=> ADP + Orthophosphate + UDPMurNAc(oyl-L-Ala-D-gamma-Glu-L-Lys-D-Ala-D-Ala) (R04573, EC 6.3.2.10). Catalysed by UDP-N-acetylmuramoyl-tripeptide--D-alanyl-D-alanine ligase: GI584_15800.
  UDPMurNAc(oyl-L-Ala-D-gamma-Glu-L-Lys-D-Ala-D-Ala) <=> MurAc(oyl-L-Ala-D-gamma-Glu-L-Lys-D-Ala-D-Ala)-diphospho-undecaprenol. UDPMurNAc(oyl-L-Ala-D-gamma-Glu-L-Lys-D-Ala-D-Ala) + di-trans,poly-cis-Undecaprenyl phosphate <=> UMP + MurAc(oyl-L-Ala-D-gamma-Glu-L-Lys-D-Ala-D-Ala)-diphospho-undecaprenol (R05629, EC 2.7.8.13). Catalysed by phospho-N-acetylmuramoyl-pentapeptide-transferase: GI584_10465.
  MurAc(oyl-L-Ala-D-gamma-Glu-L-Lys-D-Ala-D-Ala)-diphospho-undecaprenol <=> Undecaprenyl-diphospho-N-acetylmuramoyl-(N-acetylglucosamine)-L-alanyl-gamma-D-glutamyl-L-lysyl-D-alanyl-D-alanine. MurAc(oyl-L-Ala-D-gamma-Glu-L-Lys-D-Ala-D-Ala)-diphospho-undecaprenol + UDP-N-acetyl-alpha-D-glucosamine <=> Undecaprenyl-diphospho-N-acetylmuramoyl-(N-acetylglucosamine)-L-alanyl-gamma-D-glutamyl-L-lysyl-D-alanyl-D-alanine + UDP (R05662, EC 2.4.1.227). Catalysed by UDP-N-acetylglucosamine--N-acetylmuramyl-(pentapeptide) pyrophosphoryl-undecaprenol N-acetylglucosamine transferase: GI584_17760.
  XTP <=> Xanthosine 5'-phosphate. XTP + H2O <=> Xanthosine 5'-phosphate + Diphosphate (R02720, EC 3.6.1.66). Catalysed by XTP/dITP diphosphohydrolase: GI584_14655.
  Pantetheine <=> Pantetheine 4'-phosphate. ATP + Pantetheine <=> ADP + Pantetheine 4'-phosphate (R02971, EC 2.7.1.33). Catalysed by type III pantothenate kinase: GI584_00590.
  3-Mercaptolactate <=> Mercaptopyruvate. 3-Mercaptolactate + NAD+ <=> Mercaptopyruvate + NADH + H+ (R03104, EC 1.1.1.27). Catalysed by L-lactate dehydrogenase: GI584_08940.
  UDP-N-acetylmuramoyl-L-alanine <=> UDP-N-acetylmuramate. ATP + UDP-N-acetylmuramate + L-Alanine <=> ADP + Orthophosphate + UDP-N-acetylmuramoyl-L-alanine (R03193, EC 6.3.2.8). Catalysed by UDP-N-acetylmuramate--alanine ligase: GI584_15430.
  O-Acetyl-L-homoserine <=> L-Cystathionine. O-Acetyl-L-homoserine + L-Cysteine <=> L-Cystathionine + Acetate (R03217, EC 2.5.1.48). Catalysed by cystathionine gamma-synthase: GI584_02835, GI584_15615.
  4-Trimethylammoniobutanal <=> 4-Trimethylammoniobutanoate. 4-Trimethylammoniobutanal + NAD+ + H2O <=> 4-Trimethylammoniobutanoate + NADH + H+ (R03283, EC 1.2.1.3). Catalysed by aldehyde dehydrogenase (NAD+): GI584_09685.
  3-Hydroxyphenylacetate <=> 3,4-Dihydroxyphenylacetate. 3-Hydroxyphenylacetate + Oxygen + NADH + H+ <=> 3,4-Dihydroxyphenylacetate + NAD+ + H2O (R03299, EC 1.14.14.9). Catalysed by 4-hydroxyphenylacetate 3-monooxygenase: hpaB.
  2-Carboxy-2,5-dihydro-5-oxofuran-2-acetate <=> 2-Oxo-2,3-dihydrofuran-5-acetate. 2-Carboxy-2,5-dihydro-5-oxofuran-2-acetate <=> 2-Oxo-2,3-dihydrofuran-5-acetate + CO2 (R03470, EC 4.1.1.44). Catalysed by 4-carboxymuconolactone decarboxylase: GI584_12010.
  2',3'-Cyclic AMP <=> 3'-AMP. 2',3'-Cyclic AMP + H2O <=> 3'-AMP (R03537, EC 3.1.4.16). Catalysed by 2',3'-cyclic-nucleotide 2'-phosphodiesterase / 3'-nucleotidase: GI584_21545; 2',3'-cyclic-nucleotide 2'-phosphodiesterase: GI584_11425.
  3'-AMP <=> Adenosine. 3'-AMP + H2O <=> Adenosine + Orthophosphate (R01562, EC 3.1.3.6). Catalysed by 2',3'-cyclic-nucleotide 2'-phosphodiesterase / 3'-nucleotidase: GI584_21545.
  2',3'-Cyclic UMP <=> 3'-UMP. 2',3'-Cyclic UMP + H2O <=> 3'-UMP (R03538, EC 3.1.4.16). Catalysed by 2',3'-cyclic-nucleotide 2'-phosphodiesterase / 3'-nucleotidase: GI584_21545; 2',3'-cyclic-nucleotide 2'-phosphodiesterase: GI584_11425.
  3'-UMP <=> Uridine. 3'-UMP + H2O <=> Uridine + Orthophosphate (R01877, EC 3.1.3.6). Catalysed by 2',3'-cyclic-nucleotide 2'-phosphodiesterase / 3'-nucleotidase: GI584_21545.
  Carbamate <=> Carbamoyl phosphate. ATP + Carbamate <=> ADP + Carbamoyl phosphate (R01395, EC 6.3.5.5). Catalysed by carbamoyl-phosphate synthase large subunit: carB; carbamoyl-phosphate synthase small subunit: GI584_02990, carA.
  D-Allose 6-phosphate <=> D-Allulose 6-phosphate (R09030, EC 5.3.1.6). Catalysed by ribose 5-phosphate isomerase B: GI584_19530, rpiB.
  L-Selenocysteine <=> L-Alanine + Hydrogen selenide. L-Selenocysteine + Reduced acceptor <=> Hydrogen selenide + L-Alanine + Acceptor (R03599, EC 4.4.1.16). Catalysed by cysteine desulfurase / selenocysteine lyase: sufS (GI584_09285).
  Selenophosphoric acid <=> L-Selenocysteinyl-tRNA(Sec). L-Seryl-tRNA(Sec) + Selenophosphoric acid <=> L-Selenocysteinyl-tRNA(Sec) + Orthophosphate (R08219, EC 2.9.1.1). Catalysed by L-seryl-tRNA(Ser) seleniumtransferase: GI584_23320.
  Phylloquinone <=> Phylloquinol. Phylloquinone + NADH + H+ <=> Phylloquinol + NAD+ (R03816, EC 1.6.5.2). Catalysed by NAD(P)H dehydrogenase (quinone): GI584_05560; NAD(P)H dehydrogenase (quinone): wrbA.
  Glutaminyl-tRNA <=> L-Glutamyl-tRNA(Gln). Glutaminyl-tRNA + L-Glutamate + Orthophosphate + ADP <=> L-Glutamyl-tRNA(Gln) + L-Glutamine + ATP + H2O (R03905, EC 6.3.5.7). Catalysed by aspartyl-tRNA(Asn)/glutamyl-tRNA(Gln) amidotransferase subunit A: gatA (GI584_04155); aspartyl-tRNA(Asn)/glutamyl-tRNA(Gln) amidotransferase subunit B: gatB (GI584_04160); aspartyl-tRNA(Asn)/glutamyl-tRNA(Gln) amidotransferase subunit C: gatC (GI584_04150).
  L-Glutamyl-tRNA(Gln) <=> L-Glutamate. ATP + L-Glutamate + tRNA(Gln) <=> AMP + Diphosphate + L-Glutamyl-tRNA(Gln) (R03651, EC 6.1.1.24). Catalysed by nondiscriminating glutamyl-tRNA synthetase: GI584_00805.
  2',3'-Cyclic CMP <=> 3'-CMP. 2',3'-Cyclic CMP + H2O <=> 3'-CMP (R03929, EC 3.1.4.16). Catalysed by 2',3'-cyclic-nucleotide 2'-phosphodiesterase / 3'-nucleotidase: GI584_21545; 2',3'-cyclic-nucleotide 2'-phosphodiesterase: GI584_11425.
  3'-CMP <=> Cytidine. 3'-CMP + H2O <=> Cytidine + Orthophosphate (R02370, EC 3.1.3.6). Catalysed by 2',3'-cyclic-nucleotide 2'-phosphodiesterase / 3'-nucleotidase: GI584_21545.
  2-Hydroxyglutarate <=> 2-Hydroxyglutaryl-CoA. Acetyl-CoA + 2-Hydroxyglutarate <=> Acetate + 2-Hydroxyglutaryl-CoA (R04000, EC 2.8.3.12). Catalysed by glutaconate CoA-transferase, subunit A: GI584_15660; glutaconate CoA-transferase, subunit B: GI584_15655.
  Globoside <=> alpha-D-Galactosyl-(1->4)-beta-D-galactosyl-(1->4)-beta-D-glucosyl-(1<->1)-ceramide. alpha-D-Galactosyl-(1->4)-beta-D-galactosyl-(1->4)-beta-D-glucosyl-(1<->1)-ceramide + N-Acetyl-D-galactosamine <=> Globoside + H2O (R04184, EC 3.2.1.52). Catalysed by hexosaminidase: GI584_06365.
  alpha-D-Galactosyl-(1->4)-beta-D-galactosyl-(1->4)-beta-D-glucosyl-(1<->1)-ceramide <=> Lactosylceramide. alpha-D-Galactosyl-(1->4)-beta-D-galactosyl-(1->4)-beta-D-glucosyl-(1<->1)-ceramide + H2O <=> D-Galactose + Lactosylceramide (R03618, EC 3.2.1.22). Catalysed by alpha-galactosidase: melA; alpha-galactosidase: GI584_07490, GI584_21420, GI584_22055.
  N-Acetyl-D-galactosaminyl-(N-acetylneuraminyl)-D-galactosyl-D-glucosylceramide <=> GM3. N-Acetyl-D-galactosaminyl-(N-acetylneuraminyl)-D-galactosyl-D-glucosylceramide + H2O <=> GM3 + N-Acetyl-D-galactosamine (R04586, EC 3.2.1.52). Catalysed by hexosaminidase: GI584_06365.
  5-Hydroxyindoleacetaldehyde <=> 5-Hydroxyindoleacetate. 5-Hydroxyindoleacetaldehyde + NAD+ + H2O <=> 5-Hydroxyindoleacetate + H+ + NADH (R04903, EC 1.2.1.3). Catalysed by aldehyde dehydrogenase (NAD+): GI584_09685.
  L-Selenocysteine <=> L-Selenocystathionine. O-Phosphorylhomoserine + L-Selenocysteine <=> L-Selenocystathionine + Orthophosphate (R04944, EC 2.5.1.48). Catalysed by cystathionine gamma-synthase: GI584_02835, GI584_15615.
  L-Selenocystathionine <=> Selenohomocysteine. L-Selenocystathionine + H2O <=> Selenohomocysteine + Ammonia + Pyruvate (R04941, EC 4.4.1.13). Catalysed by cysteine-S-conjugate beta-lyase: GI584_15620; cysteine-S-conjugate beta-lyase: GI584_09525.
  Selenohomocysteine <=> L-Selenomethionine. Selenohomocysteine + 5-Methyltetrahydropteroyltri-L-glutamate <=> L-Selenomethionine + Tetrahydropteroyltri-L-glutamate (R09365, EC 2.1.1.13, 2.1.1.14). Catalysed by 5-methyltetrahydropteroyltriglutamate--homocysteine methyltransferase: metE; methionine synthase / methylenetetrahydrofolate reductase (NADH): GI584_21555.
  L-Selenomethionine <=> Selenomethionyl-tRNA(Met). ATP + L-Selenomethionine + tRNA(Met) <=> AMP + Diphosphate + Selenomethionyl-tRNA(Met) (R04773, EC 6.1.1.10). Catalysed by methionyl-tRNA synthetase: metG (GI584_00425).
  L-Selenocysteine <=> L-Selenocystathionine. O-Succinyl-L-homoserine + L-Selenocysteine <=> L-Selenocystathionine + Succinate (R04946, EC 2.5.1.48). Catalysed by cystathionine gamma-synthase: GI584_02835, GI584_15615.
  D-Urobilinogen <=> Bilirubin beta-diglucuronide. Bilirubin beta-diglucuronide + 2 H2O + 3 Reduced acceptor <=> D-Urobilinogen + 2 D-Glucuronate + 3 Acceptor (R04979, EC 3.2.1.31). Catalysed by beta-glucuronidase: GI584_18240.
  GA2 <=> Lactosylceramide. GA2 + H2O <=> Lactosylceramide + N-Acetyl-D-galactosamine (R03492, EC 3.2.1.52). Catalysed by hexosaminidase: GI584_06365.
  2',3'-Cyclic GMP <=> Guanosine 3'-phosphate. 2',3'-Cyclic GMP + H2O <=> Guanosine 3'-phosphate (R05135, EC 3.1.4.16). Catalysed by 2',3'-cyclic-nucleotide 2'-phosphodiesterase / 3'-nucleotidase: GI584_21545; 2',3'-cyclic-nucleotide 2'-phosphodiesterase: GI584_11425.
  Guanosine 3'-phosphate <=> Guanosine. Guanosine 3'-phosphate + H2O <=> Guanosine + Orthophosphate (R02148, EC 3.1.3.6). Catalysed by 2',3'-cyclic-nucleotide 2'-phosphodiesterase / 3'-nucleotidase: GI584_21545.
  trans-3-Chloroacrylic acid <=> trans-3-Chloroallyl aldehyde. trans-3-Chloroallyl aldehyde + H2O <=> trans-3-Chloroacrylic acid + 2 H+ (R05237, EC 1.2.1.3). Catalysed by aldehyde dehydrogenase (NAD+): GI584_09685.
  trans-3-Chloroallyl aldehyde <=> trans-3-Chloro-2-propene-1-ol. trans-3-Chloro-2-propene-1-ol + NAD+ <=> trans-3-Chloroallyl aldehyde + NADH + H+ (R05233, EC 1.1.1.1). Catalysed by S-(hydroxymethyl)glutathione dehydrogenase / alcohol dehydrogenase: GI584_13700; acetaldehyde dehydrogenase / alcohol dehydrogenase: adhE.
  cis-3-Chloroacrylic acid <=> cis-3-Chloroallyl aldehyde. cis-3-Chloroallyl aldehyde + H2O <=> cis-3-Chloroacrylic acid + 2 H+ (R05238, EC 1.2.1.3). Catalysed by aldehyde dehydrogenase (NAD+): GI584_09685.
  cis-3-Chloroallyl aldehyde <=> cis-3-Chloro-2-propene-1-ol. cis-3-Chloro-2-propene-1-ol + NAD+ <=> cis-3-Chloroallyl aldehyde + NADH + H+ (R05234, EC 1.1.1.1). Catalysed by S-(hydroxymethyl)glutathione dehydrogenase / alcohol dehydrogenase: GI584_13700; acetaldehyde dehydrogenase / alcohol dehydrogenase: adhE.
  Chloroacetic acid <=> Chloroacetaldehyde. Chloroacetaldehyde + NAD+ + H2O <=> Chloroacetic acid + NADH + H+ (R05286, EC 1.2.1.3). Catalysed by aldehyde dehydrogenase (NAD+): GI584_09685.
  4-Chlorocatechol <=> 5-Chloro-2-hydroxymuconic semialdehyde. 4-Chlorocatechol + Oxygen <=> 5-Chloro-2-hydroxymuconic semialdehyde (R05406, EC 1.13.11.2). Catalysed by catechol 2,3-dioxygenase: GI584_03995.
  (R)-Lipoate <=> Lipoyl-AMP. ATP + (R)-Lipoate <=> Diphosphate + Lipoyl-AMP (R07770, EC 6.3.1.20). Catalysed by lipoate---protein ligase: GI584_17300.
  1D-chiro-Inositol <=> 1-Keto-D-chiro-inositol. 1D-chiro-Inositol + NAD+ <=> 1-Keto-D-chiro-inositol + NADH + H+ (R09951, EC 1.1.1.369). Catalysed by myo-inositol 2-dehydrogenase / D-chiro-inositol 1-dehydrogenase: iolG.
  1-Keto-D-chiro-inositol <=> 2,4,6/3,5-Pentahydroxycyclohexanone (R09952, EC 5.3.99.11). Catalysed by 2-keto-myo-inositol isomerase: GI584_06580.
  scyllo-Inositol <=> 2,4,6/3,5-Pentahydroxycyclohexanone. scyllo-Inositol + NADP+ <=> 2,4,6/3,5-Pentahydroxycyclohexanone + NADPH + H+ (R09954, EC 1.1.1.-). Catalysed by scyllo-inositol 2-dehydrogenase (NADP+): GI584_04055.
  Linamarin <=> Acetone cyanohydrin. Linamarin + H2O <=> Acetone cyanohydrin + beta-D-Glucose (R10040, EC 3.2.1.21). Catalysed by beta-glucosidase: bglX, GI584_06260, GI584_07960, GI584_19165, GI584_22350; beta-glucosidase: GI584_07605.
  (S)-2-Aminobutanoate <=> 2-Oxobutanoate. (S)-2-Aminobutanoate + 2-Oxoglutarate <=> 2-Oxobutanoate + L-Glutamate (R10991, EC 2.6.1.42). Catalysed by branched-chain amino acid aminotransferase: GI584_11805.
  (R)-Lipoate <=> Enzyme N6-(lipoyl)lysine. ATP + (R)-Lipoate + [Lipoyl-carrier protein]-L-lysine <=> Protein N6-(lipoyl)lysine + AMP + Diphosphate (R11143, EC 6.3.1.20). Catalysed by lipoate---protein ligase: GI584_17300.
  Isomaltose <=> D-Glucose. Isomaltose + H2O <=> alpha-D-Glucose + D-Glucose (R01718, EC 3.2.1.10). Catalysed by oligo-1,6-glucosidase: GI584_22955.
  Acyl-[acyl-carrier protein] <=> Acyl phosphate. Acyl-[acyl-carrier protein] + Orthophosphate <=> Acyl phosphate + Acyl-carrier protein (R12240, EC 2.3.1.274). Catalysed by phosphate acyltransferase: plsX (GI584_10875).
  (R)-Lipoate <=> Lipoylprotein. ATP + (R)-Lipoate + Glycine cleavage system H <=> Lipoylprotein + AMP + Diphosphate (R12433, EC 6.3.1.20). Catalysed by lipoate---protein ligase: GI584_17300.
  Dihydrolipoate <=> Dihydrolipoyl-AMP. ATP + Dihydrolipoate <=> Dihydrolipoyl-AMP + Diphosphate (R12434). Catalysed by lipoate---protein ligase: GI584_17300.
  Daidzin <=> Daidzein. Daidzin + H2O <=> Daidzein + beta-D-Glucose (R13051, EC 3.2.1.21). Catalysed by beta-glucosidase: bglX, GI584_06260, GI584_07960, GI584_19165, GI584_22350; beta-glucosidase: GI584_07605.
  Acyl-[acyl-carrier protein] + Malonyl-[acyl-carrier protein] <=> 3-Oxoacyl-[acyl-carrier protein] + CO2 + Acyl-carrier protein (R02768, EC 2.3.1.179). Catalysed by 3-oxoacyl-[acyl-carrier-protein] synthase II: fabF.

Other genes on the map:
  atpB (GI584_20845): F0F1 ATP synthase subunit A [K02108]
  atpF (GI584_20835): F0F1 ATP synthase subunit B [K02109]
  atpE (GI584_20840): F0F1 ATP synthase subunit C [K02110]
  atpA (GI584_20825): F0F1 ATP synthase subunit alpha [K02111; EC 7.1.2.2, 7.2.2.1]
  atpD (GI584_20815): F0F1 ATP synthase subunit beta [K02112; EC 7.1.2.2, 7.2.2.1]
  GI584_20830: F0F1 ATP synthase subunit delta [K02113]
  GI584_20810: F0F1 ATP synthase subunit epsilon [K02114]
  GI584_20820: F0F1 ATP synthase subunit gamma [K02115]
  ctaD (GI584_10325): cytochrome c oxidase subunit I [K02274; EC 7.1.1.9]
  GI584_12180: cytochrome C [K02274; EC 7.1.1.9]
  GI584_16080: cytochrome C [K02274; EC 7.1.1.9]
  GI584_16175: cytochrome C oxidase subunit I [K02274; EC 7.1.1.9]
  coxB (GI584_10320): cytochrome c oxidase subunit II [K02275; EC 7.1.1.9]
  GI584_12175: cytochrome B5 [K02275; EC 7.1.1.9]
  GI584_16065: cytochrome C oxidase subunit II [K02275; EC 7.1.1.9]
  GI584_16075: cytochrome C oxidase subunit II [K02275; EC 7.1.1.9]
  GI584_16180: cytochrome C oxidase subunit II [K02275; EC 7.1.1.9]
  GI584_10330: cytochrome (ubi)quinol oxidase subunit III [K02276; EC 7.1.1.9]
  ctaF (GI584_10335): cytochrome c oxidase subunit IVB [K02277; EC 7.1.1.9]
  GI584_22490: fucose isomerase [K02431; EC 5.1.3.29]
  GI584_05190: glucosamine-6-phosphate deaminase [K02564; EC 3.5.99.6]
  nagB (GI584_17865): glucosamine-6-phosphate deaminase [K02564; EC 3.5.99.6]
  GI584_20415: hypothetical protein [K02847; EC 2.4.99.26]
  GI584_15370: penicillin-binding protein [K03693]
  GI584_08590: NAD(P)/FAD-dependent oxidoreductase [K03885; EC 1.6.5.9]
  GI584_09485: FAD-dependent oxidoreductase [K03885; EC 1.6.5.9]
  GI584_14520: FAD-dependent oxidoreductase [K03885; EC 1.6.5.9]
  GI584_12395: Rieske 2Fe-2S domain-containing protein [K03886; EC 7.1.1.8]
  GI584_12390: cytochrome b6 [K03887; EC 7.1.1.8]
  GI584_12385: cytochrome C oxidase Cbb3 [K03888; EC 7.1.1.8]
  GI584_12275: PBP1A family penicillin-binding protein [K05366; EC 2.4.99.28, 3.4.16.4]
  GI584_16505: PBP1A family penicillin-binding protein [K05366; EC 2.4.99.28, 3.4.16.4]
  GI584_00050: D-alanyl-D-alanine carboxypeptidase [K07258; EC 3.4.16.4]
  GI584_04550: D-alanyl-D-alanine carboxypeptidase [K07258; EC 3.4.16.4]
  GI584_12665: D-alanyl-D-alanine carboxypeptidase [K07258; EC 3.4.16.4]
  GI584_12730: D-alanyl-D-alanine carboxypeptidase [K07258; EC 3.4.16.4]
  GI584_20590: D-alanyl-D-alanine carboxypeptidase [K07258; EC 3.4.16.4]
  vanY (GI584_11460): VanY-A/VanY-F/VanY-M family D-Ala-D-Ala carboxypeptidase [K07260; EC 3.4.17.14]
  GI584_17545: D-alanyl-D-alanine carboxypeptidase family protein [K07260; EC 3.4.17.14]
  GI584_10455: stage V sporulation protein D [K08384]
  GI584_10450: penicillin-binding protein [K08724]
  GI584_17325: PBP1A family penicillin-binding protein [K12555; EC 2.4.99.28, 3.4.16.4]
  GI584_07850: DoxX family membrane protein [K16937; EC 1.8.5.2]
  GI584_07855: DoxX family membrane protein [K16937; EC 1.8.5.2]
  GI584_21080: PBP1A family penicillin-binding protein [K21464; EC 2.4.99.28, 3.4.16.4]
  GI584_13210: penicillin-binding protein 2 [K21465]

The pathway described above: Metabolic pathways - Gracilibacillus salitolerans
KEGG pathway grc01100

Modules complete in this genome:
  Valine/isoleucine biosynthesis, pyruvate => valine / 2-oxobutanoate => isoleucine (M00019)
  Serine biosynthesis, glycerate-3P => serine (M00020)
  Cysteine biosynthesis, serine => cysteine (M00021)
  Shikimate pathway, phosphoenolpyruvate + erythrose-4P => chorismate (M00022)
  Tryptophan biosynthesis, chorismate => tryptophan (M00023)
  Riboflavin biosynthesis, plants and bacteria, GTP => riboflavin/FMN/FAD (M00125)
  Tetrahydrofolate biosynthesis, GTP => THF (M00126)
  C10-C20 isoprenoid biosynthesis, bacteria (M00364)
  Histidine biosynthesis, PRPP => histidine (M00026)
  Ornithine biosynthesis, glutamate => ornithine (M00028)
  De novo purine biosynthesis, PRPP + glutamine => IMP (M00048)
  Adenine ribonucleotide biosynthesis, IMP => ADP,ATP (M00049)
  Guanine ribonucleotide biosynthesis, IMP => GDP,GTP (M00050)
  Pyrimidine ribonucleotide biosynthesis, UMP => UDP/UTP,CDP/CTP (M00052)
  Ectoine biosynthesis, aspartate => ectoine (M00033)
  Deoxyribonucleotide biosynthesis, ADP/GDP/CDP/UDP => dATP/dGTP/dCTP/dUTP (M00053)
  beta-Oxidation, acyl-CoA synthesis (M00086)
  Polyamine biosynthesis, arginine => agmatine => putrescine => spermidine (M00133)
  Formaldehyde assimilation, ribulose monophosphate pathway (M00345)
  Citrate cycle, first carbon oxidation, oxaloacetate => 2-oxoglutarate (M00010)
  Citrate cycle, second carbon oxidation, 2-oxoglutarate => oxaloacetate (M00011)
  Glycolysis, core module involving three-carbon compounds (M00002)
  Gluconeogenesis, oxaloacetate => fructose-6P (M00003)
  Pentose phosphate pathway (Pentose phosphate cycle) (M00004)
  PRPP biosynthesis, ribose-5P => PRPP (M00005)
  Pentose phosphate pathway, oxidative phase, glucose-6P => ribulose-5P (M00006)
  Glycolysis (Embden-Meyerhof pathway), glucose => pyruvate (M00001)
  NAD biosynthesis, aspartate => quinolinate => NAD (M00115)
  Menaquinone biosynthesis, chorismate (+ polyprenyl-PP) => menaquinol (M00116)
  Lysine biosynthesis, acetyl-DAP pathway, aspartate => lysine (M00525)
  Pentose phosphate pathway, non-oxidative phase, fructose-6P => ribose-5P (M00007)
  Citrate cycle (TCA cycle, Krebs cycle) (M00009)
  Proline biosynthesis, glutamate => proline (M00015)
  Methionine biosynthesis, aspartate => homoserine => methionine (M00017)
  Threonine biosynthesis, aspartate => homoserine => threonine (M00018)
  Coenzyme A biosynthesis, pantothenate => CoA (M00120)
  C5 isoprenoid biosynthesis, non-mevalonate pathway (M00096)
  Assimilatory sulfate reduction, sulfate => H2S (M00176)
  Cytochrome bc1 complex respiratory unit (M00151)
  Cytochrome c oxidase, prokaryotes (M00155)
  UDP-Glc biosynthesis, Glc => UDP-Glc (M00549)
  Betaine biosynthesis, choline => betaine (M00555)
  Glycine cleavage system (M00621)
  Galactose degradation, Leloir pathway, galactose => alpha-D-glucose-1P (M00632)
  Cytochrome aa3-600 menaquinol oxidase (M00416)
  Assimilatory nitrate reduction, nitrate => ammonia (M00531)
  UDP-Gal biosynthesis, Gal => UDP-Gal (M00554)
  Isoleucine biosynthesis, threonine => 2-oxobutanoate => isoleucine (M00570)
  F-type ATPase, prokaryotes and chloroplasts (M00157)
  Phosphate acetyltransferase-acetate kinase pathway, acetyl-CoA => acetate (M00579)
  Pentose phosphate pathway, archaea, fructose-6P => ribose-5P (M00580)
  Leucine biosynthesis, 2-oxoisovalerate => 2-oxoisocaproate (M00432)
  Fatty acid biosynthesis, initiation (M00082)
  Fatty acid biosynthesis, elongation (M00083)
  Pyruvate oxidation, pyruvate => acetyl-CoA (M00307)
  Cysteine biosynthesis, methionine => cysteine (M00609)
  Arginine biosynthesis, ornithine => arginine (M00844)
  Siroheme biosynthesis, glutamyl-tRNA => siroheme (M00846)
  Lipoic acid biosynthesis, animals and bacteria, octanoyl-ACP => dihydrolipoyl-H => dihydrolipoyl-E2 (M00883)
  Molybdenum cofactor biosynthesis, GTP => molybdenum cofactor (M00880)
  UDP-L-FucNAc biosynthesis, UDP-GlcNAc => UDP-L-FucNAc (M00923)
  Heme biosynthesis, bacteria, glutamyl-tRNA => coproporphyrin III => heme (M00926)
  UDP-GlcNAc biosynthesis, prokaryotes, Fru-6P => UDP-GlcNAc (M00909)
  Pyridoxal phosphate biosynthesis, R5P + glyceraldehyde-3P + glutamine => pyridoxal-P (M00916)
  Thiamine salvage pathway, HMP/HET => TMP (M00899)
  Thiamine biosynthesis, prokaryotes, AIR (+ DXP/glycine) => TMP/TPP (M00895)
  UDP-MurNAc biosynthesis, Fru-6P => UDP-MurNAc (M00995)
  UDP-D-FucNAc4N biosynthesis, UDP-GlcNAc => UDP-D-FucNAc4N (M01037)
  PreQ1 biosynthesis, GTP => 7-Aminomethyl-7-deazaguanine (M00988)
  UDP-GlcA/GalA biosynthesis, UDP-Glc => UDP-GlcA => UDP-GalA (M00999)

Related pathways:
  Glycolysis / Gluconeogenesis; Citrate cycle (TCA cycle); Pentose phosphate pathway; Pentose and glucuronate interconversions; Fructose and mannose metabolism; Galactose metabolism; Ascorbate and aldarate metabolism; Fatty acid biosynthesis; Fatty acid degradation; Ubiquinone and other terpenoid-quinone biosynthesis; Oxidative phosphorylation; Arginine biosynthesis; Purine metabolism; Pyrimidine metabolism; Alanine, aspartate and glutamate metabolism; Glycine, serine and threonine metabolism; Monobactam biosynthesis; Cysteine and methionine metabolism; Valine, leucine and isoleucine degradation; Valine, leucine and isoleucine biosynthesis; Lysine biosynthesis; Lysine degradation; Penicillin and cephalosporin biosynthesis; Arginine and proline metabolism; Carbapenem biosynthesis; Histidine metabolism; Tyrosine metabolism; Phenylalanine metabolism; Benzoate degradation; Tryptophan metabolism; Phenylalanine, tyrosine and tryptophan biosynthesis; Novobiocin biosynthesis; beta-Alanine metabolism; Taurine and hypotaurine metabolism; Phosphonate and phosphinate metabolism; Selenocompound metabolism; Cyanoamino acid metabolism; D-Amino acid metabolism; Glutathione metabolism; Starch and sucrose metabolism; Other glycan degradation; Amino sugar and nucleotide sugar metabolism; Streptomycin biosynthesis; Polyketide sugar unit biosynthesis; Acarbose and validamycin biosynthesis; Lipopolysaccharide biosynthesis; O-Antigen nucleotide sugar biosynthesis; O-Antigen repeat unit biosynthesis; Exopolysaccharide biosynthesis; Peptidoglycan biosynthesis; Teichoic acid biosynthesis; Glycerolipid metabolism; Inositol phosphate metabolism; Glycerophospholipid metabolism; alpha-Linolenic acid metabolism; Sphingolipid metabolism; Pyruvate metabolism; Xylene degradation; Chloroalkane and chloroalkene degradation; Naphthalene degradation; Aminobenzoate degradation; Glyoxylate and dicarboxylate metabolism; Nitrotoluene degradation; Propanoate metabolism; Styrene degradation; Butanoate metabolism; C5-Branched dibasic acid metabolism; One carbon pool by folate; Methane metabolism; Carbon fixation by Calvin cycle; Other carbon fixation pathways; Thiamine metabolism; Riboflavin metabolism; Vitamin B6 metabolism; Nicotinate and nicotinamide metabolism; Pantothenate and CoA biosynthesis; Biotin metabolism; Lipoic acid metabolism; Folate biosynthesis; Porphyrin metabolism; Terpenoid backbone biosynthesis; Pinene, camphor and geraniol degradation; Nitrogen metabolism; Sulfur metabolism; Degradation of flavonoids; Biosynthesis of various plant secondary metabolites
